One subsystem of Alcanivorax-pacificus (paromita98/RECONSTRUCTION-OF-GENOME-SCALE-METABOLIC-MODEL), a genome-scale metabolic model of Isoalcanivorax pacificus: 13 reactions and 2 genes.

1. glutathione gamma-glutamylaminopeptidase, EC 3.4.19.13
   H2O + GSH -> L-Glutamate + Cys-Gly  (cytosol)
   Genes: NZ_CP004387_1_117918_116449
   KEGG R00494; MetaNetX MNXR100136

2. L-alanyl-gamma-L-glutamate peptidase, EC 3.4.13.18
   H2O + L-alanine-L-glutamate <-> L-Glutamate + L-Alanine  (cytosol)
   Genes: NZ_CP004387_1_757253_755775
   MetaNetX MNXR101011

3. L-cysteinylglycine dipeptidase, EC 3.4.11.1, 3.4.1.1
   H2O + Cys-Gly -> Glycine + L-Cysteine  (cytosol)
   Genes: NZ_CP004387_1_757253_755775
   KEGG R00899; MetaNetX MNXR95828

4. Nalpha-(beta-alanyl)-L-histidine hydrolase, EC 3.4.13.18
   H2O + Carnosine <-> beta-Alanine + L-Histidine  (cytosol)
   Genes: NZ_CP004387_1_757253_755775
   KEGG R01166; MetaNetX MNXR106849

5. alpha-Aminobutyryl histidine hydrolase, EC 3.4.13.18
   H2O + Homocarnosine <-> L-Histidine + GABA  (cytosol)
   Genes: NZ_CP004387_1_757253_755775
   KEGG R01992; MetaNetX MNXR95133

6. aminopeptidase, EC 3.4.13.18
   H2O + ala-L-asp-L -> L-Alanine + L-Aspartate  (cytosol)
   Genes: NZ_CP004387_1_757253_755775
   MetaNetX MNXR123344

7. aminopeptidase, EC 3.4.13.18
   H2O + Gly-Met -> L-Methionine + Glycine  (cytosol)
   Genes: NZ_CP004387_1_757253_755775
   MetaNetX MNXR123343

8. aminopeptidase, EC 3.4.13.18
   H2O + gly-asp-L -> L-Aspartate + Glycine  (cytosol)
   Genes: NZ_CP004387_1_757253_755775
   MetaNetX MNXR123354

9. aminopeptidase, EC 3.4.13.18
   H2O + Ala-Gln -> L-Glutamine + L-Alanine  (cytosol)
   Genes: NZ_CP004387_1_757253_755775
   MetaNetX MNXR123345

10. aminopeptidase, EC 3.4.13.18
   H2O + L-alanylglycine -> L-Alanine + Glycine  (cytosol)
   Genes: NZ_CP004387_1_757253_755775
   MetaNetX MNXR123346

11. aminopeptidase, EC 3.4.13.18
   H2O + Ala-His -> L-Alanine + L-Histidine  (cytosol)
   Genes: NZ_CP004387_1_757253_755775
   MetaNetX MNXR123347

12. aminopeptidase, EC 3.4.13.18
   H2O + Ala-Leu -> L-Alanine + L-Leucine  (cytosol)
   Genes: NZ_CP004387_1_757253_755775
   MetaNetX MNXR123348

13. aminopeptidase, EC 3.4.13.18
   H2O + Gly-Gln -> L-Glutamine + Glycine  (cytosol)
   Genes: NZ_CP004387_1_757253_755775
   MetaNetX MNXR123351

Genes: NZ_CP004387_1_117918_116449, NZ_CP004387_1_757253_755775

Subsystem: glutathione degradation (DUG pathway-yeast)